Purine synthesis in Enterococcus faecalis T13
Subsystem of AGORA2 Enterococcus faecalis T13, a genome-scale metabolic model of Enterococcus faecalis T13, version 2.01. It holds 11 reactions and 13 genes.

- N6-(1,2-Dicarboxyethyl)-AMP <=> AMP + Fumarate in the cytosol. adenylsuccinate lyase (EC 4.3.2.2), encoded by UMI_RS12570.
- (S)-2-[5-Amino-1-(5-phospho-D-ribosyl)imidazole-4-carboxamido]succinate <=> 5-Amino-1-(5-Phospho-D-ribosyl)imidazole-4-carboxamide + Fumarate in the cytosol. adenylosuccinate lyase (EC 4.3.2.2), encoded by UMI_RS12570.
- 10-Formyltetrahydrofolate + 5-Amino-1-(5-Phospho-D-ribosyl)imidazole-4-carboxamide <=> 5-Formamido-1-(5-phospho-D-ribosyl)imidazole-4-carboxamide + 5,6,7,8-Tetrahydrofolate in the cytosol. Phosphoribosylaminoimidazolecarboxamide Formyltransferase (EC 2.1.2.3), encoded by 1158663.3.1536_12.peg.
- H2O + IMP <=> 5-Formamido-1-(5-phospho-D-ribosyl)imidazole-4-carboxamide in the cytosol. IMP Cyclohydrolase (EC 2.1.2.3, 3.5.4.10), encoded by 1158663.3.1536_12.peg.
- L-glutamine + H2O + 5-Phospho-alpha-D-ribose 1-diphosphate => L-glutamate + Diphosphate + 5-Phospho-beta-D-ribosylamine in the cytosol. Glutamine Phosphoribosyldiphosphate Amidotransferase (EC 2.4.2.14), encoded by 1158663.3.1539.peg.
- ATP + Glycine + 5-Phospho-beta-D-ribosylamine => ADP + N1-(5-Phospho-D-ribosyl)glycinamide + H+ + phosphate in the cytosol. phosphoribosylglycinamide synthetase (EC 6.3.4.13), encoded by 1158663.3.1535.peg.
- 10-Formyltetrahydrofolate + N1-(5-Phospho-D-ribosyl)glycinamide => N2-Formyl-N1-(5-phospho-D-ribosyl)glycinamide + H+ + 5,6,7,8-Tetrahydrofolate in the cytosol. phosphoribosylglycinamide formyltransferase, irreversible (EC 2.1.2.2), encoded by 1158663.3.1537_3.peg.
- ATP + N2-Formyl-N1-(5-phospho-D-ribosyl)glycinamide + L-glutamine + H2O => ADP + 2-(Formamido)-N1-(5-phospho-D-ribosyl)acetamidine + L-glutamate + H+ + phosphate in the cytosol. Phosphoribosylformylglycinamidine Synthase (EC 6.3.5.3), encoded by 1158663.3.1540_5.peg or 1158663.3.1541_6.peg or 1158663.3.1542_7.peg.
- ATP + 2-(Formamido)-N1-(5-phospho-D-ribosyl)acetamidine => ADP + 5-amino-1-(5-phospho-D-ribosyl)imidazole + 2 H+ + phosphate in the cytosol. phosphoribosylaminoimidazole synthase (EC 6.3.3.1), encoded by 1158663.3.1538_8.peg.
- 5-amino-1-(5-phospho-D-ribosyl)imidazole + ATP + Bicarbonate => 5-amino-1-(5-phospho-D-ribosyl)imidazole-4-carboxylate + ADP + H+ + phosphate in the cytosol. Phosphoribosylaminoimidazole carboxylase (EC 4.1.1.21), encoded by 1158663.3.1544_9.peg or 1158663.3.1545_22.peg or 1158663.3.1854_15.peg.
- 5-amino-1-(5-phospho-D-ribosyl)imidazole-4-carboxylate + L-aspartate + ATP => (S)-2-[5-Amino-1-(5-phospho-D-ribosyl)imidazole-4-carboxamido]succinate + ADP + H+ + phosphate in the cytosol. phosphoribosylaminoimidazolesuccinocarboxamide synthase (EC 6.3.2.6), encoded by 1158663.3.1543_10.peg.